Propanoate metabolism in Sorangium cellulosum So ce56
Subsystem of KBase model GCF_000067165.1, a genome-scale metabolic model of Sorangium cellulosum So ce56. It holds 6 reactions and 4 genes.
The model file names no subsystems; reactions are grouped by the subsystem or pathway that their identifiers have in BiGG, VMH, KEGG or MetaCyc, so a group may be only a fragment of its pathway.

- NAD + CoA + 3-Oxo-2-methylpropanoate <=> NADH + CO2 + Propionyl-CoA in the cytosol. 2-Methyl-3-oxopropanoate:NAD+ oxidoreductase (CoA-propanoylating) (EC 1.2.1.27), encoded by SCE_RS32825. KEGG R00922.
- H2O + Oxaloacetate + Propionyl-CoA => CoA + H+ + 2-Methylcitrate in the cytosol. propanoyl-CoA:oxaloacetate C-propanoyltransferase (thioester-hydrolysing, 1-carboxyethyl-forming) (EC 2.3.3.5, 4.1.3.31), encoded by SCE_RS08935. KEGG R00931.
- ATP + CoA + Propionate <=> ADP + Phosphate + Propionyl-CoA in the cytosol. Propanoate:CoA ligase (ADP-forming) (EC 6.2.1.13), encoded by SCE_RS40580. KEGG R00920.
- H+ + D-methylmalonyl-CoA => CO2 + Propionyl-CoA in the cytosol. (S)-methylmalonyl-CoA carboxy-lyase (propanoyl-CoA-forming) (EC 4.1.1.41, 4.1.1.94, 7.2.4.3), encoded by SCE_RS09185. KEGG R00923.
- PPi + Propionyladenylate => ATP + Propionate in the cytosol. ATP:propanoate adenylyltransferase (EC 6.2.1.1, 6.2.1.17), encoded by SCE_RS40580. KEGG R01354.
- CoA + Propionyladenylate => AMP + H+ + Propionyl-CoA in the cytosol. Propionyladenylate:CoA propionyltransferase (EC 6.2.1.1, 6.2.1.17), encoded by SCE_RS40580. KEGG R00926.

Genes: SCE_RS32825, SCE_RS08935, SCE_RS09185, SCE_RS40580